Cardiolipin synthase (CRLS1, UniProt Q9UJA2) (part 91 of 108)

Organism: Homo sapiens

Reactions catalysed:
PG(i-13:0/i-19:0) + CDP-DG(18:2(9Z,11Z)/i-17:0) => CL(i-13:0/i-19:0/18:2(9Z,11Z)/i-17:0) + Cytidine monophosphate
PG(i-13:0/i-19:0) + CDP-DG(18:2(9Z,11Z)/i-18:0) => CL(i-13:0/i-19:0/18:2(9Z,11Z)/i-18:0) + Cytidine monophosphate
PG(i-13:0/i-19:0) + CDP-DG(18:2(9Z,11Z)/i-19:0) => CL(i-13:0/i-19:0/18:2(9Z,11Z)/i-19:0) + Cytidine monophosphate
PG(i-13:0/i-19:0) + CDP-DG(18:2(9Z,11Z)/i-20:0) => CL(i-13:0/i-19:0/18:2(9Z,11Z)/i-20:0) + Cytidine monophosphate
PG(i-13:0/i-19:0) + CDP-DG(18:2(9Z,11Z)/i-21:0) => CL(i-13:0/i-19:0/18:2(9Z,11Z)/i-21:0) + Cytidine monophosphate
PG(i-13:0/i-19:0) + CDP-DG(18:2(9Z,11Z)/i-22:0) => CL(i-13:0/i-19:0/18:2(9Z,11Z)/i-22:0) + Cytidine monophosphate
PG(i-13:0/i-19:0) + CDP-DG(18:2(9Z,11Z)/i-24:0) => CL(i-13:0/i-19:0/18:2(9Z,11Z)/i-24:0) + Cytidine monophosphate
PG(i-13:0/i-19:0) + CDP-DG(a-13:0/18:2(9Z,11Z)) => CL(i-13:0/i-19:0/a-13:0/18:2(9Z,11Z)) + Cytidine monophosphate
PG(i-13:0/i-19:0) + CDP-DG(a-13:0/a-13:0) => CL(i-13:0/i-19:0/a-13:0/a-13:0) + Cytidine monophosphate
PG(i-13:0/i-19:0) + CDP-DG(a-13:0/a-15:0) => CL(i-13:0/i-19:0/a-13:0/a-15:0) + Cytidine monophosphate
PG(i-13:0/i-19:0) + CDP-DG(a-13:0/a-17:0) => CL(i-13:0/i-19:0/a-13:0/a-17:0) + Cytidine monophosphate
PG(i-13:0/i-19:0) + CDP-DG(a-13:0/a-21:0) => CL(i-13:0/i-19:0/a-13:0/a-21:0) + Cytidine monophosphate
PG(i-13:0/i-19:0) + CDP-DG(a-13:0/a-25:0) => CL(i-13:0/i-19:0/a-13:0/a-25:0) + Cytidine monophosphate
PG(i-13:0/i-19:0) + CDP-DG(a-13:0/i-12:0) => CL(i-13:0/i-19:0/a-13:0/i-12:0) + Cytidine monophosphate
PG(i-13:0/i-19:0) + CDP-DG(a-13:0/i-13:0) => CL(i-13:0/i-19:0/a-13:0/i-13:0) + Cytidine monophosphate
PG(i-13:0/i-19:0) + CDP-DG(a-13:0/i-14:0) => CL(i-13:0/i-19:0/a-13:0/i-14:0) + Cytidine monophosphate
PG(i-13:0/i-19:0) + CDP-DG(a-13:0/i-15:0) => CL(i-13:0/i-19:0/a-13:0/i-15:0) + Cytidine monophosphate
PG(i-13:0/i-19:0) + CDP-DG(a-13:0/i-16:0) => CL(i-13:0/i-19:0/a-13:0/i-16:0) + Cytidine monophosphate
PG(i-13:0/i-19:0) + CDP-DG(a-13:0/i-17:0) => CL(i-13:0/i-19:0/a-13:0/i-17:0) + Cytidine monophosphate
PG(i-13:0/i-19:0) + CDP-DG(a-13:0/i-18:0) => CL(i-13:0/i-19:0/a-13:0/i-18:0) + Cytidine monophosphate
PG(i-13:0/i-19:0) + CDP-DG(a-13:0/i-19:0) => CL(i-13:0/i-19:0/a-13:0/i-19:0) + Cytidine monophosphate
PG(i-13:0/i-19:0) + CDP-DG(a-13:0/i-20:0) => CL(i-13:0/i-19:0/a-13:0/i-20:0) + Cytidine monophosphate
PG(i-13:0/i-19:0) + CDP-DG(a-13:0/i-21:0) => CL(i-13:0/i-19:0/a-13:0/i-21:0) + Cytidine monophosphate
PG(i-13:0/i-19:0) + CDP-DG(a-13:0/i-22:0) => CL(i-13:0/i-19:0/a-13:0/i-22:0) + Cytidine monophosphate
PG(i-13:0/i-19:0) + CDP-DG(a-13:0/i-24:0) => CL(i-13:0/i-19:0/a-13:0/i-24:0) + Cytidine monophosphate
PG(i-13:0/i-19:0) + CDP-DG(a-15:0/18:2(9Z,11Z)) => CL(i-13:0/i-19:0/a-15:0/18:2(9Z,11Z)) + Cytidine monophosphate
PG(i-13:0/i-19:0) + CDP-DG(a-15:0/a-13:0) => CL(i-13:0/i-19:0/a-15:0/a-13:0) + Cytidine monophosphate
PG(i-13:0/i-19:0) + CDP-DG(a-15:0/a-15:0) => CL(i-13:0/i-19:0/a-15:0/a-15:0) + Cytidine monophosphate
PG(i-13:0/i-19:0) + CDP-DG(a-15:0/a-17:0) => CL(i-13:0/i-19:0/a-15:0/a-17:0) + Cytidine monophosphate
PG(i-13:0/i-19:0) + CDP-DG(a-15:0/a-21:0) => CL(i-13:0/i-19:0/a-15:0/a-21:0) + Cytidine monophosphate
PG(i-13:0/i-19:0) + CDP-DG(a-15:0/a-25:0) => CL(i-13:0/i-19:0/a-15:0/a-25:0) + Cytidine monophosphate
PG(i-13:0/i-19:0) + CDP-DG(a-15:0/i-12:0) => CL(i-13:0/i-19:0/a-15:0/i-12:0) + Cytidine monophosphate
PG(i-13:0/i-19:0) + CDP-DG(a-15:0/i-13:0) => CL(i-13:0/i-19:0/a-15:0/i-13:0) + Cytidine monophosphate
PG(i-13:0/i-19:0) + CDP-DG(a-15:0/i-14:0) => CL(i-13:0/i-19:0/a-15:0/i-14:0) + Cytidine monophosphate
PG(i-13:0/i-19:0) + CDP-DG(a-15:0/i-15:0) => CL(i-13:0/i-19:0/a-15:0/i-15:0) + Cytidine monophosphate
PG(i-13:0/i-19:0) + CDP-DG(a-15:0/i-16:0) => CL(i-13:0/i-19:0/a-15:0/i-16:0) + Cytidine monophosphate
PG(i-13:0/i-19:0) + CDP-DG(a-15:0/i-17:0) => CL(i-13:0/i-19:0/a-15:0/i-17:0) + Cytidine monophosphate
PG(i-13:0/i-19:0) + CDP-DG(a-15:0/i-18:0) => CL(i-13:0/i-19:0/a-15:0/i-18:0) + Cytidine monophosphate
PG(i-13:0/i-19:0) + CDP-DG(a-15:0/i-19:0) => CL(i-13:0/i-19:0/a-15:0/i-19:0) + Cytidine monophosphate
PG(i-13:0/i-19:0) + CDP-DG(a-15:0/i-20:0) => CL(i-13:0/i-19:0/a-15:0/i-20:0) + Cytidine monophosphate
PG(i-13:0/i-19:0) + CDP-DG(a-15:0/i-21:0) => CL(i-13:0/i-19:0/a-15:0/i-21:0) + Cytidine monophosphate
PG(i-13:0/i-19:0) + CDP-DG(a-15:0/i-22:0) => CL(i-13:0/i-19:0/a-15:0/i-22:0) + Cytidine monophosphate
PG(i-13:0/i-19:0) + CDP-DG(a-15:0/i-24:0) => CL(i-13:0/i-19:0/a-15:0/i-24:0) + Cytidine monophosphate
PG(i-13:0/i-19:0) + CDP-DG(a-17:0/18:2(9Z,11Z)) => CL(i-13:0/i-19:0/a-17:0/18:2(9Z,11Z)) + Cytidine monophosphate
PG(i-13:0/i-19:0) + CDP-DG(a-17:0/a-13:0) => CL(i-13:0/i-19:0/a-17:0/a-13:0) + Cytidine monophosphate
PG(i-13:0/i-19:0) + CDP-DG(a-17:0/a-15:0) => CL(i-13:0/i-19:0/a-17:0/a-15:0) + Cytidine monophosphate
PG(i-13:0/i-19:0) + CDP-DG(a-17:0/a-17:0) => CL(i-13:0/i-19:0/a-17:0/a-17:0) + Cytidine monophosphate
PG(i-13:0/i-19:0) + CDP-DG(a-17:0/a-21:0) => CL(i-13:0/i-19:0/a-17:0/a-21:0) + Cytidine monophosphate
PG(i-13:0/i-19:0) + CDP-DG(a-17:0/a-25:0) => CL(i-13:0/i-19:0/a-17:0/a-25:0) + Cytidine monophosphate
PG(i-13:0/i-19:0) + CDP-DG(a-17:0/i-12:0) => CL(i-13:0/i-19:0/a-17:0/i-12:0) + Cytidine monophosphate
PG(i-13:0/i-19:0) + CDP-DG(a-17:0/i-13:0) => CL(i-13:0/i-19:0/a-17:0/i-13:0) + Cytidine monophosphate
PG(i-13:0/i-19:0) + CDP-DG(a-17:0/i-14:0) => CL(i-13:0/i-19:0/a-17:0/i-14:0) + Cytidine monophosphate
PG(i-13:0/i-19:0) + CDP-DG(a-17:0/i-15:0) => CL(i-13:0/i-19:0/a-17:0/i-15:0) + Cytidine monophosphate
PG(i-13:0/i-19:0) + CDP-DG(a-17:0/i-16:0) => CL(i-13:0/i-19:0/a-17:0/i-16:0) + Cytidine monophosphate
PG(i-13:0/i-19:0) + CDP-DG(a-17:0/i-17:0) => CL(i-13:0/i-19:0/a-17:0/i-17:0) + Cytidine monophosphate
PG(i-13:0/i-19:0) + CDP-DG(a-17:0/i-18:0) => CL(i-13:0/i-19:0/a-17:0/i-18:0) + Cytidine monophosphate
PG(i-13:0/i-19:0) + CDP-DG(a-17:0/i-19:0) => CL(i-13:0/i-19:0/a-17:0/i-19:0) + Cytidine monophosphate
PG(i-13:0/i-19:0) + CDP-DG(a-17:0/i-20:0) => CL(i-13:0/i-19:0/a-17:0/i-20:0) + Cytidine monophosphate
PG(i-13:0/i-19:0) + CDP-DG(a-17:0/i-21:0) => CL(i-13:0/i-19:0/a-17:0/i-21:0) + Cytidine monophosphate
PG(i-13:0/i-19:0) + CDP-DG(a-17:0/i-22:0) => CL(i-13:0/i-19:0/a-17:0/i-22:0) + Cytidine monophosphate
PG(i-13:0/i-19:0) + CDP-DG(a-17:0/i-24:0) => CL(i-13:0/i-19:0/a-17:0/i-24:0) + Cytidine monophosphate
PG(i-13:0/i-19:0) + CDP-DG(a-21:0/18:2(9Z,11Z)) => CL(i-13:0/i-19:0/a-21:0/18:2(9Z,11Z)) + Cytidine monophosphate
PG(i-13:0/i-19:0) + CDP-DG(a-21:0/a-13:0) => CL(i-13:0/i-19:0/a-21:0/a-13:0) + Cytidine monophosphate
PG(i-13:0/i-19:0) + CDP-DG(a-21:0/a-15:0) => CL(i-13:0/i-19:0/a-21:0/a-15:0) + Cytidine monophosphate
PG(i-13:0/i-19:0) + CDP-DG(a-21:0/a-17:0) => CL(i-13:0/i-19:0/a-21:0/a-17:0) + Cytidine monophosphate
PG(i-13:0/i-19:0) + CDP-DG(a-21:0/a-21:0) => CL(i-13:0/i-19:0/a-21:0/a-21:0) + Cytidine monophosphate
PG(i-13:0/i-19:0) + CDP-DG(a-21:0/a-25:0) => CL(i-13:0/i-19:0/a-21:0/a-25:0) + Cytidine monophosphate
PG(i-13:0/i-19:0) + CDP-DG(a-21:0/i-12:0) => CL(i-13:0/i-19:0/a-21:0/i-12:0) + Cytidine monophosphate
PG(i-13:0/i-19:0) + CDP-DG(a-21:0/i-13:0) => CL(i-13:0/i-19:0/a-21:0/i-13:0) + Cytidine monophosphate
PG(i-13:0/i-19:0) + CDP-DG(a-21:0/i-14:0) => CL(i-13:0/i-19:0/a-21:0/i-14:0) + Cytidine monophosphate
PG(i-13:0/i-19:0) + CDP-DG(a-21:0/i-15:0) => CL(i-13:0/i-19:0/a-21:0/i-15:0) + Cytidine monophosphate
PG(i-13:0/i-19:0) + CDP-DG(a-21:0/i-16:0) => CL(i-13:0/i-19:0/a-21:0/i-16:0) + Cytidine monophosphate
PG(i-13:0/i-19:0) + CDP-DG(a-21:0/i-17:0) => CL(i-13:0/i-19:0/a-21:0/i-17:0) + Cytidine monophosphate
PG(i-13:0/i-19:0) + CDP-DG(a-21:0/i-18:0) => CL(i-13:0/i-19:0/a-21:0/i-18:0) + Cytidine monophosphate
PG(i-13:0/i-19:0) + CDP-DG(a-21:0/i-19:0) => CL(i-13:0/i-19:0/a-21:0/i-19:0) + Cytidine monophosphate
PG(i-13:0/i-19:0) + CDP-DG(a-21:0/i-20:0) => CL(i-13:0/i-19:0/a-21:0/i-20:0) + Cytidine monophosphate
PG(i-13:0/i-19:0) + CDP-DG(a-21:0/i-21:0) => CL(i-13:0/i-19:0/a-21:0/i-21:0) + Cytidine monophosphate
PG(i-13:0/i-19:0) + CDP-DG(a-21:0/i-22:0) => CL(i-13:0/i-19:0/a-21:0/i-22:0) + Cytidine monophosphate
PG(i-13:0/i-19:0) + CDP-DG(a-21:0/i-24:0) => CL(i-13:0/i-19:0/a-21:0/i-24:0) + Cytidine monophosphate
PG(i-13:0/i-19:0) + CDP-DG(a-25:0/18:2(9Z,11Z)) => CL(i-13:0/i-19:0/a-25:0/18:2(9Z,11Z)) + Cytidine monophosphate
PG(i-13:0/i-19:0) + CDP-DG(a-25:0/a-13:0) => CL(i-13:0/i-19:0/a-25:0/a-13:0) + Cytidine monophosphate
PG(i-13:0/i-19:0) + CDP-DG(a-25:0/a-15:0) => CL(i-13:0/i-19:0/a-25:0/a-15:0) + Cytidine monophosphate
PG(i-13:0/i-19:0) + CDP-DG(a-25:0/a-17:0) => CL(i-13:0/i-19:0/a-25:0/a-17:0) + Cytidine monophosphate
PG(i-13:0/i-19:0) + CDP-DG(a-25:0/a-21:0) => CL(i-13:0/i-19:0/a-25:0/a-21:0) + Cytidine monophosphate
PG(i-13:0/i-19:0) + CDP-DG(a-25:0/a-25:0) => CL(i-13:0/i-19:0/a-25:0/a-25:0) + Cytidine monophosphate
PG(i-13:0/i-19:0) + CDP-DG(a-25:0/i-12:0) => CL(i-13:0/i-19:0/a-25:0/i-12:0) + Cytidine monophosphate
PG(i-13:0/i-19:0) + CDP-DG(a-25:0/i-13:0) => CL(i-13:0/i-19:0/a-25:0/i-13:0) + Cytidine monophosphate
PG(i-13:0/i-19:0) + CDP-DG(a-25:0/i-14:0) => CL(i-13:0/i-19:0/a-25:0/i-14:0) + Cytidine monophosphate
PG(i-13:0/i-19:0) + CDP-DG(a-25:0/i-15:0) => CL(i-13:0/i-19:0/a-25:0/i-15:0) + Cytidine monophosphate
PG(i-13:0/i-19:0) + CDP-DG(a-25:0/i-16:0) => CL(i-13:0/i-19:0/a-25:0/i-16:0) + Cytidine monophosphate
PG(i-13:0/i-19:0) + CDP-DG(a-25:0/i-17:0) => CL(i-13:0/i-19:0/a-25:0/i-17:0) + Cytidine monophosphate
PG(i-13:0/i-19:0) + CDP-DG(a-25:0/i-18:0) => CL(i-13:0/i-19:0/a-25:0/i-18:0) + Cytidine monophosphate
PG(i-13:0/i-19:0) + CDP-DG(a-25:0/i-19:0) => CL(i-13:0/i-19:0/a-25:0/i-19:0) + Cytidine monophosphate
PG(i-13:0/i-19:0) + CDP-DG(a-25:0/i-20:0) => CL(i-13:0/i-19:0/a-25:0/i-20:0) + Cytidine monophosphate
PG(i-13:0/i-19:0) + CDP-DG(a-25:0/i-21:0) => CL(i-13:0/i-19:0/a-25:0/i-21:0) + Cytidine monophosphate
PG(i-13:0/i-19:0) + CDP-DG(a-25:0/i-22:0) => CL(i-13:0/i-19:0/a-25:0/i-22:0) + Cytidine monophosphate
PG(i-13:0/i-19:0) + CDP-DG(a-25:0/i-24:0) => CL(i-13:0/i-19:0/a-25:0/i-24:0) + Cytidine monophosphate
PG(i-13:0/i-19:0) + CDP-DG(i-12:0/18:2(9Z,11Z)) => CL(i-13:0/i-19:0/i-12:0/18:2(9Z,11Z)) + Cytidine monophosphate
PG(i-13:0/i-19:0) + CDP-DG(i-12:0/a-13:0) => CL(i-13:0/i-19:0/i-12:0/a-13:0) + Cytidine monophosphate
PG(i-13:0/i-19:0) + CDP-DG(i-12:0/a-15:0) => CL(i-13:0/i-19:0/i-12:0/a-15:0) + Cytidine monophosphate
PG(i-13:0/i-19:0) + CDP-DG(i-12:0/a-17:0) => CL(i-13:0/i-19:0/i-12:0/a-17:0) + Cytidine monophosphate
PG(i-13:0/i-19:0) + CDP-DG(i-12:0/a-21:0) => CL(i-13:0/i-19:0/i-12:0/a-21:0) + Cytidine monophosphate
PG(i-13:0/i-19:0) + CDP-DG(i-12:0/a-25:0) => CL(i-13:0/i-19:0/i-12:0/a-25:0) + Cytidine monophosphate
PG(i-13:0/i-19:0) + CDP-DG(i-12:0/i-12:0) => CL(i-13:0/i-19:0/i-12:0/i-12:0) + Cytidine monophosphate
PG(i-13:0/i-19:0) + CDP-DG(i-12:0/i-13:0) => CL(i-13:0/i-19:0/i-12:0/i-13:0) + Cytidine monophosphate
PG(i-13:0/i-19:0) + CDP-DG(i-12:0/i-14:0) => CL(i-13:0/i-19:0/i-12:0/i-14:0) + Cytidine monophosphate
PG(i-13:0/i-19:0) + CDP-DG(i-12:0/i-15:0) => CL(i-13:0/i-19:0/i-12:0/i-15:0) + Cytidine monophosphate
PG(i-13:0/i-19:0) + CDP-DG(i-12:0/i-16:0) => CL(i-13:0/i-19:0/i-12:0/i-16:0) + Cytidine monophosphate
PG(i-13:0/i-19:0) + CDP-DG(i-12:0/i-17:0) => CL(i-13:0/i-19:0/i-12:0/i-17:0) + Cytidine monophosphate
PG(i-13:0/i-19:0) + CDP-DG(i-12:0/i-18:0) => CL(i-13:0/i-19:0/i-12:0/i-18:0) + Cytidine monophosphate
PG(i-13:0/i-19:0) + CDP-DG(i-12:0/i-19:0) => CL(i-13:0/i-19:0/i-12:0/i-19:0) + Cytidine monophosphate
PG(i-13:0/i-19:0) + CDP-DG(i-12:0/i-20:0) => CL(i-13:0/i-19:0/i-12:0/i-20:0) + Cytidine monophosphate
PG(i-13:0/i-19:0) + CDP-DG(i-12:0/i-21:0) => CL(i-13:0/i-19:0/i-12:0/i-21:0) + Cytidine monophosphate
PG(i-13:0/i-19:0) + CDP-DG(i-12:0/i-22:0) => CL(i-13:0/i-19:0/i-12:0/i-22:0) + Cytidine monophosphate
PG(i-13:0/i-19:0) + CDP-DG(i-12:0/i-24:0) => CL(i-13:0/i-19:0/i-12:0/i-24:0) + Cytidine monophosphate
PG(i-13:0/i-19:0) + CDP-DG(i-13:0/18:2(9Z,11Z)) => CL(i-13:0/i-19:0/i-13:0/18:2(9Z,11Z)) + Cytidine monophosphate
PG(i-13:0/i-19:0) + CDP-DG(i-13:0/a-13:0) => CL(i-13:0/i-19:0/i-13:0/a-13:0) + Cytidine monophosphate
PG(i-13:0/i-19:0) + CDP-DG(i-13:0/a-15:0) => CL(i-13:0/i-19:0/i-13:0/a-15:0) + Cytidine monophosphate
PG(i-13:0/i-19:0) + CDP-DG(i-13:0/a-17:0) => CL(i-13:0/i-19:0/i-13:0/a-17:0) + Cytidine monophosphate
PG(i-13:0/i-19:0) + CDP-DG(i-13:0/a-21:0) => CL(i-13:0/i-19:0/i-13:0/a-21:0) + Cytidine monophosphate
PG(i-13:0/i-19:0) + CDP-DG(i-13:0/a-25:0) => CL(i-13:0/i-19:0/i-13:0/a-25:0) + Cytidine monophosphate
PG(i-13:0/i-19:0) + CDP-DG(i-13:0/i-12:0) => CL(i-13:0/i-19:0/i-13:0/i-12:0) + Cytidine monophosphate
PG(i-13:0/i-19:0) + CDP-DG(i-13:0/i-13:0) => CL(i-13:0/i-19:0/i-13:0/i-13:0) + Cytidine monophosphate
PG(i-13:0/i-19:0) + CDP-DG(i-13:0/i-14:0) => CL(i-13:0/i-19:0/i-13:0/i-14:0) + Cytidine monophosphate
PG(i-13:0/i-19:0) + CDP-DG(i-13:0/i-15:0) => CL(i-13:0/i-19:0/i-13:0/i-15:0) + Cytidine monophosphate
PG(i-13:0/i-19:0) + CDP-DG(i-13:0/i-16:0) => CL(i-13:0/i-19:0/i-13:0/i-16:0) + Cytidine monophosphate
PG(i-13:0/i-19:0) + CDP-DG(i-13:0/i-17:0) => CL(i-13:0/i-19:0/i-13:0/i-17:0) + Cytidine monophosphate
PG(i-13:0/i-19:0) + CDP-DG(i-13:0/i-18:0) => CL(i-13:0/i-19:0/i-13:0/i-18:0) + Cytidine monophosphate
PG(i-13:0/i-19:0) + CDP-DG(i-13:0/i-19:0) => CL(i-13:0/i-19:0/i-13:0/i-19:0) + Cytidine monophosphate
PG(i-13:0/i-19:0) + CDP-DG(i-13:0/i-20:0) => CL(i-13:0/i-19:0/i-13:0/i-20:0) + Cytidine monophosphate
PG(i-13:0/i-19:0) + CDP-DG(i-13:0/i-21:0) => CL(i-13:0/i-19:0/i-13:0/i-21:0) + Cytidine monophosphate
PG(i-13:0/i-19:0) + CDP-DG(i-13:0/i-22:0) => CL(i-13:0/i-19:0/i-13:0/i-22:0) + Cytidine monophosphate
PG(i-13:0/i-19:0) + CDP-DG(i-13:0/i-24:0) => CL(i-13:0/i-19:0/i-13:0/i-24:0) + Cytidine monophosphate
PG(i-13:0/i-19:0) + CDP-DG(i-14:0/18:2(9Z,11Z)) => CL(i-13:0/i-19:0/i-14:0/18:2(9Z,11Z)) + Cytidine monophosphate
PG(i-13:0/i-19:0) + CDP-DG(i-14:0/a-13:0) => CL(i-13:0/i-19:0/i-14:0/a-13:0) + Cytidine monophosphate
PG(i-13:0/i-19:0) + CDP-DG(i-14:0/a-15:0) => CL(i-13:0/i-19:0/i-14:0/a-15:0) + Cytidine monophosphate
PG(i-13:0/i-19:0) + CDP-DG(i-14:0/a-17:0) => CL(i-13:0/i-19:0/i-14:0/a-17:0) + Cytidine monophosphate
PG(i-13:0/i-19:0) + CDP-DG(i-14:0/a-21:0) => CL(i-13:0/i-19:0/i-14:0/a-21:0) + Cytidine monophosphate
PG(i-13:0/i-19:0) + CDP-DG(i-14:0/a-25:0) => CL(i-13:0/i-19:0/i-14:0/a-25:0) + Cytidine monophosphate
PG(i-13:0/i-19:0) + CDP-DG(i-14:0/i-12:0) => CL(i-13:0/i-19:0/i-14:0/i-12:0) + Cytidine monophosphate
PG(i-13:0/i-19:0) + CDP-DG(i-14:0/i-13:0) => CL(i-13:0/i-19:0/i-14:0/i-13:0) + Cytidine monophosphate
PG(i-13:0/i-19:0) + CDP-DG(i-14:0/i-14:0) => CL(i-13:0/i-19:0/i-14:0/i-14:0) + Cytidine monophosphate
PG(i-13:0/i-19:0) + CDP-DG(i-14:0/i-15:0) => CL(i-13:0/i-19:0/i-14:0/i-15:0) + Cytidine monophosphate
PG(i-13:0/i-19:0) + CDP-DG(i-14:0/i-16:0) => CL(i-13:0/i-19:0/i-14:0/i-16:0) + Cytidine monophosphate
PG(i-13:0/i-19:0) + CDP-DG(i-14:0/i-17:0) => CL(i-13:0/i-19:0/i-14:0/i-17:0) + Cytidine monophosphate
PG(i-13:0/i-19:0) + CDP-DG(i-14:0/i-18:0) => CL(i-13:0/i-19:0/i-14:0/i-18:0) + Cytidine monophosphate
PG(i-13:0/i-19:0) + CDP-DG(i-14:0/i-19:0) => CL(i-13:0/i-19:0/i-14:0/i-19:0) + Cytidine monophosphate
PG(i-13:0/i-19:0) + CDP-DG(i-14:0/i-20:0) => CL(i-13:0/i-19:0/i-14:0/i-20:0) + Cytidine monophosphate
PG(i-13:0/i-19:0) + CDP-DG(i-14:0/i-21:0) => CL(i-13:0/i-19:0/i-14:0/i-21:0) + Cytidine monophosphate
PG(i-13:0/i-19:0) + CDP-DG(i-14:0/i-22:0) => CL(i-13:0/i-19:0/i-14:0/i-22:0) + Cytidine monophosphate
PG(i-13:0/i-19:0) + CDP-DG(i-14:0/i-24:0) => CL(i-13:0/i-19:0/i-14:0/i-24:0) + Cytidine monophosphate
PG(i-13:0/i-19:0) + CDP-DG(i-15:0/18:2(9Z,11Z)) => CL(i-13:0/i-19:0/i-15:0/18:2(9Z,11Z)) + Cytidine monophosphate
PG(i-13:0/i-19:0) + CDP-DG(i-15:0/a-13:0) => CL(i-13:0/i-19:0/i-15:0/a-13:0) + Cytidine monophosphate
PG(i-13:0/i-19:0) + CDP-DG(i-15:0/a-15:0) => CL(i-13:0/i-19:0/i-15:0/a-15:0) + Cytidine monophosphate
PG(i-13:0/i-19:0) + CDP-DG(i-15:0/a-17:0) => CL(i-13:0/i-19:0/i-15:0/a-17:0) + Cytidine monophosphate
PG(i-13:0/i-19:0) + CDP-DG(i-15:0/a-21:0) => CL(i-13:0/i-19:0/i-15:0/a-21:0) + Cytidine monophosphate
PG(i-13:0/i-19:0) + CDP-DG(i-15:0/a-25:0) => CL(i-13:0/i-19:0/i-15:0/a-25:0) + Cytidine monophosphate
PG(i-13:0/i-19:0) + CDP-DG(i-15:0/i-12:0) => CL(i-13:0/i-19:0/i-15:0/i-12:0) + Cytidine monophosphate
PG(i-13:0/i-19:0) + CDP-DG(i-15:0/i-13:0) => CL(i-13:0/i-19:0/i-15:0/i-13:0) + Cytidine monophosphate
PG(i-13:0/i-19:0) + CDP-DG(i-15:0/i-14:0) => CL(i-13:0/i-19:0/i-15:0/i-14:0) + Cytidine monophosphate
PG(i-13:0/i-19:0) + CDP-DG(i-15:0/i-15:0) => CL(i-13:0/i-19:0/i-15:0/i-15:0) + Cytidine monophosphate
PG(i-13:0/i-19:0) + CDP-DG(i-15:0/i-16:0) => CL(i-13:0/i-19:0/i-15:0/i-16:0) + Cytidine monophosphate
PG(i-13:0/i-19:0) + CDP-DG(i-15:0/i-17:0) => CL(i-13:0/i-19:0/i-15:0/i-17:0) + Cytidine monophosphate
PG(i-13:0/i-19:0) + CDP-DG(i-15:0/i-18:0) => CL(i-13:0/i-19:0/i-15:0/i-18:0) + Cytidine monophosphate
PG(i-13:0/i-19:0) + CDP-DG(i-15:0/i-19:0) => CL(i-13:0/i-19:0/i-15:0/i-19:0) + Cytidine monophosphate
PG(i-13:0/i-19:0) + CDP-DG(i-15:0/i-20:0) => CL(i-13:0/i-19:0/i-15:0/i-20:0) + Cytidine monophosphate
PG(i-13:0/i-19:0) + CDP-DG(i-15:0/i-21:0) => CL(i-13:0/i-19:0/i-15:0/i-21:0) + Cytidine monophosphate
PG(i-13:0/i-19:0) + CDP-DG(i-15:0/i-22:0) => CL(i-13:0/i-19:0/i-15:0/i-22:0) + Cytidine monophosphate
PG(i-13:0/i-19:0) + CDP-DG(i-15:0/i-24:0) => CL(i-13:0/i-19:0/i-15:0/i-24:0) + Cytidine monophosphate
PG(i-13:0/i-19:0) + CDP-DG(i-16:0/18:2(9Z,11Z)) => CL(i-13:0/i-19:0/i-16:0/18:2(9Z,11Z)) + Cytidine monophosphate
PG(i-13:0/i-19:0) + CDP-DG(i-16:0/a-13:0) => CL(i-13:0/i-19:0/i-16:0/a-13:0) + Cytidine monophosphate
PG(i-13:0/i-19:0) + CDP-DG(i-16:0/a-15:0) => CL(i-13:0/i-19:0/i-16:0/a-15:0) + Cytidine monophosphate
PG(i-13:0/i-19:0) + CDP-DG(i-16:0/a-17:0) => CL(i-13:0/i-19:0/i-16:0/a-17:0) + Cytidine monophosphate
PG(i-13:0/i-19:0) + CDP-DG(i-16:0/a-21:0) => CL(i-13:0/i-19:0/i-16:0/a-21:0) + Cytidine monophosphate
PG(i-13:0/i-19:0) + CDP-DG(i-16:0/a-25:0) => CL(i-13:0/i-19:0/i-16:0/a-25:0) + Cytidine monophosphate
PG(i-13:0/i-19:0) + CDP-DG(i-16:0/i-12:0) => CL(i-13:0/i-19:0/i-16:0/i-12:0) + Cytidine monophosphate
PG(i-13:0/i-19:0) + CDP-DG(i-16:0/i-13:0) => CL(i-13:0/i-19:0/i-16:0/i-13:0) + Cytidine monophosphate
PG(i-13:0/i-19:0) + CDP-DG(i-16:0/i-14:0) => CL(i-13:0/i-19:0/i-16:0/i-14:0) + Cytidine monophosphate
PG(i-13:0/i-19:0) + CDP-DG(i-16:0/i-15:0) => CL(i-13:0/i-19:0/i-16:0/i-15:0) + Cytidine monophosphate
PG(i-13:0/i-19:0) + CDP-DG(i-16:0/i-16:0) => CL(i-13:0/i-19:0/i-16:0/i-16:0) + Cytidine monophosphate
PG(i-13:0/i-19:0) + CDP-DG(i-16:0/i-17:0) => CL(i-13:0/i-19:0/i-16:0/i-17:0) + Cytidine monophosphate
PG(i-13:0/i-19:0) + CDP-DG(i-16:0/i-18:0) => CL(i-13:0/i-19:0/i-16:0/i-18:0) + Cytidine monophosphate
PG(i-13:0/i-19:0) + CDP-DG(i-16:0/i-19:0) => CL(i-13:0/i-19:0/i-16:0/i-19:0) + Cytidine monophosphate
PG(i-13:0/i-19:0) + CDP-DG(i-16:0/i-20:0) => CL(i-13:0/i-19:0/i-16:0/i-20:0) + Cytidine monophosphate
PG(i-13:0/i-19:0) + CDP-DG(i-16:0/i-21:0) => CL(i-13:0/i-19:0/i-16:0/i-21:0) + Cytidine monophosphate
PG(i-13:0/i-19:0) + CDP-DG(i-16:0/i-22:0) => CL(i-13:0/i-19:0/i-16:0/i-22:0) + Cytidine monophosphate
PG(i-13:0/i-19:0) + CDP-DG(i-16:0/i-24:0) => CL(i-13:0/i-19:0/i-16:0/i-24:0) + Cytidine monophosphate
PG(i-13:0/i-19:0) + CDP-DG(i-17:0/18:2(9Z,11Z)) => CL(i-13:0/i-19:0/i-17:0/18:2(9Z,11Z)) + Cytidine monophosphate
PG(i-13:0/i-19:0) + CDP-DG(i-17:0/a-13:0) => CL(i-13:0/i-19:0/i-17:0/a-13:0) + Cytidine monophosphate
PG(i-13:0/i-19:0) + CDP-DG(i-17:0/a-15:0) => CL(i-13:0/i-19:0/i-17:0/a-15:0) + Cytidine monophosphate
PG(i-13:0/i-19:0) + CDP-DG(i-17:0/a-17:0) => CL(i-13:0/i-19:0/i-17:0/a-17:0) + Cytidine monophosphate
PG(i-13:0/i-19:0) + CDP-DG(i-17:0/a-21:0) => CL(i-13:0/i-19:0/i-17:0/a-21:0) + Cytidine monophosphate
PG(i-13:0/i-19:0) + CDP-DG(i-17:0/a-25:0) => CL(i-13:0/i-19:0/i-17:0/a-25:0) + Cytidine monophosphate
PG(i-13:0/i-19:0) + CDP-DG(i-17:0/i-12:0) => CL(i-13:0/i-19:0/i-17:0/i-12:0) + Cytidine monophosphate
PG(i-13:0/i-19:0) + CDP-DG(i-17:0/i-13:0) => CL(i-13:0/i-19:0/i-17:0/i-13:0) + Cytidine monophosphate
PG(i-13:0/i-19:0) + CDP-DG(i-17:0/i-14:0) => CL(i-13:0/i-19:0/i-17:0/i-14:0) + Cytidine monophosphate
PG(i-13:0/i-19:0) + CDP-DG(i-17:0/i-15:0) => CL(i-13:0/i-19:0/i-17:0/i-15:0) + Cytidine monophosphate
PG(i-13:0/i-19:0) + CDP-DG(i-17:0/i-16:0) => CL(i-13:0/i-19:0/i-17:0/i-16:0) + Cytidine monophosphate
PG(i-13:0/i-19:0) + CDP-DG(i-17:0/i-17:0) => CL(i-13:0/i-19:0/i-17:0/i-17:0) + Cytidine monophosphate
PG(i-13:0/i-19:0) + CDP-DG(i-17:0/i-18:0) => CL(i-13:0/i-19:0/i-17:0/i-18:0) + Cytidine monophosphate
PG(i-13:0/i-19:0) + CDP-DG(i-17:0/i-19:0) => CL(i-13:0/i-19:0/i-17:0/i-19:0) + Cytidine monophosphate
PG(i-13:0/i-19:0) + CDP-DG(i-17:0/i-20:0) => CL(i-13:0/i-19:0/i-17:0/i-20:0) + Cytidine monophosphate
PG(i-13:0/i-19:0) + CDP-DG(i-17:0/i-21:0) => CL(i-13:0/i-19:0/i-17:0/i-21:0) + Cytidine monophosphate
PG(i-13:0/i-19:0) + CDP-DG(i-17:0/i-22:0) => CL(i-13:0/i-19:0/i-17:0/i-22:0) + Cytidine monophosphate
PG(i-13:0/i-19:0) + CDP-DG(i-17:0/i-24:0) => CL(i-13:0/i-19:0/i-17:0/i-24:0) + Cytidine monophosphate
PG(i-13:0/i-19:0) + CDP-DG(i-18:0/18:2(9Z,11Z)) => CL(i-13:0/i-19:0/i-18:0/18:2(9Z,11Z)) + Cytidine monophosphate
PG(i-13:0/i-19:0) + CDP-DG(i-18:0/a-13:0) => CL(i-13:0/i-19:0/i-18:0/a-13:0) + Cytidine monophosphate
PG(i-13:0/i-19:0) + CDP-DG(i-18:0/a-15:0) => CL(i-13:0/i-19:0/i-18:0/a-15:0) + Cytidine monophosphate
PG(i-13:0/i-19:0) + CDP-DG(i-18:0/a-17:0) => CL(i-13:0/i-19:0/i-18:0/a-17:0) + Cytidine monophosphate
PG(i-13:0/i-19:0) + CDP-DG(i-18:0/a-21:0) => CL(i-13:0/i-19:0/i-18:0/a-21:0) + Cytidine monophosphate
PG(i-13:0/i-19:0) + CDP-DG(i-18:0/a-25:0) => CL(i-13:0/i-19:0/i-18:0/a-25:0) + Cytidine monophosphate
PG(i-13:0/i-19:0) + CDP-DG(i-18:0/i-12:0) => CL(i-13:0/i-19:0/i-18:0/i-12:0) + Cytidine monophosphate
PG(i-13:0/i-19:0) + CDP-DG(i-18:0/i-13:0) => CL(i-13:0/i-19:0/i-18:0/i-13:0) + Cytidine monophosphate
PG(i-13:0/i-19:0) + CDP-DG(i-18:0/i-14:0) => CL(i-13:0/i-19:0/i-18:0/i-14:0) + Cytidine monophosphate
PG(i-13:0/i-19:0) + CDP-DG(i-18:0/i-15:0) => CL(i-13:0/i-19:0/i-18:0/i-15:0) + Cytidine monophosphate
PG(i-13:0/i-19:0) + CDP-DG(i-18:0/i-16:0) => CL(i-13:0/i-19:0/i-18:0/i-16:0) + Cytidine monophosphate
PG(i-13:0/i-19:0) + CDP-DG(i-18:0/i-17:0) => CL(i-13:0/i-19:0/i-18:0/i-17:0) + Cytidine monophosphate
PG(i-13:0/i-19:0) + CDP-DG(i-18:0/i-18:0) => CL(i-13:0/i-19:0/i-18:0/i-18:0) + Cytidine monophosphate
PG(i-13:0/i-19:0) + CDP-DG(i-18:0/i-19:0) => CL(i-13:0/i-19:0/i-18:0/i-19:0) + Cytidine monophosphate
PG(i-13:0/i-19:0) + CDP-DG(i-18:0/i-20:0) => CL(i-13:0/i-19:0/i-18:0/i-20:0) + Cytidine monophosphate
PG(i-13:0/i-19:0) + CDP-DG(i-18:0/i-21:0) => CL(i-13:0/i-19:0/i-18:0/i-21:0) + Cytidine monophosphate
PG(i-13:0/i-19:0) + CDP-DG(i-18:0/i-22:0) => CL(i-13:0/i-19:0/i-18:0/i-22:0) + Cytidine monophosphate
PG(i-13:0/i-19:0) + CDP-DG(i-18:0/i-24:0) => CL(i-13:0/i-19:0/i-18:0/i-24:0) + Cytidine monophosphate
PG(i-13:0/i-19:0) + CDP-DG(i-19:0/18:2(9Z,11Z)) => CL(i-13:0/i-19:0/i-19:0/18:2(9Z,11Z)) + Cytidine monophosphate
PG(i-13:0/i-19:0) + CDP-DG(i-19:0/a-13:0) => CL(i-13:0/i-19:0/i-19:0/a-13:0) + Cytidine monophosphate
PG(i-13:0/i-19:0) + CDP-DG(i-19:0/a-15:0) => CL(i-13:0/i-19:0/i-19:0/a-15:0) + Cytidine monophosphate
PG(i-13:0/i-19:0) + CDP-DG(i-19:0/a-17:0) => CL(i-13:0/i-19:0/i-19:0/a-17:0) + Cytidine monophosphate
PG(i-13:0/i-19:0) + CDP-DG(i-19:0/a-21:0) => CL(i-13:0/i-19:0/i-19:0/a-21:0) + Cytidine monophosphate
PG(i-13:0/i-19:0) + CDP-DG(i-19:0/a-25:0) => CL(i-13:0/i-19:0/i-19:0/a-25:0) + Cytidine monophosphate
PG(i-13:0/i-19:0) + CDP-DG(i-19:0/i-12:0) => CL(i-13:0/i-19:0/i-19:0/i-12:0) + Cytidine monophosphate
PG(i-13:0/i-19:0) + CDP-DG(i-19:0/i-13:0) => CL(i-13:0/i-19:0/i-19:0/i-13:0) + Cytidine monophosphate
PG(i-13:0/i-19:0) + CDP-DG(i-19:0/i-14:0) => CL(i-13:0/i-19:0/i-19:0/i-14:0) + Cytidine monophosphate
PG(i-13:0/i-19:0) + CDP-DG(i-19:0/i-15:0) => CL(i-13:0/i-19:0/i-19:0/i-15:0) + Cytidine monophosphate
PG(i-13:0/i-19:0) + CDP-DG(i-19:0/i-17:0) => CL(i-13:0/i-19:0/i-19:0/i-17:0) + Cytidine monophosphate
PG(i-13:0/i-19:0) + CDP-DG(i-19:0/i-18:0) => CL(i-13:0/i-19:0/i-19:0/i-18:0) + Cytidine monophosphate
PG(i-13:0/i-19:0) + CDP-DG(i-19:0/i-19:0) => CL(i-13:0/i-19:0/i-19:0/i-19:0) + Cytidine monophosphate